One subsystem of 1382927.3 (emmamglass/PATHGENN), a genome-scale metabolic model of Helicobacter pylori oki898: 42 reactions and 34 genes.
The model file names no subsystems; reactions are grouped by the subsystem or pathway that their identifiers have in BiGG, VMH, KEGG or MetaCyc, so a group may be only a fragment of its pathway.
Identifiers like hpyj:HPOKI898_05765 are KEGG genes, often of other species, which seem to stand in for this genome's matching genes.

reaction | equation | compartment | EC | gene rule | PMID
3-Hydroxypropionate:Nadp+ Oxidoreductase | Hydracrylic acid + NADP ⇌ 3-Oxopropanoate + NADPH + H+ | cytosol | 1.1.1.-, 1.1.1.298 | hpyj:HPOKI898_05765 | -
ODCase | Orotidylic acid + H+ → CO2 + UMP | cytosol | 4.1.1.23 | hpyb:HPOKI102_00025 | -
Ump Kinase | ATP + H+ + UMP ⇌ ADP + UDP | cytosol | 2.7.4.14, 2.7.4.22, 2.7.4.4 | hpy:HP0777 | -
Rxnqt-4150 | H2O + UMP → Phosphate + Uridine | cytosol | 3.1.3.5 | hpyb:HPOKI102_04860 or tnr:Thena_1171 | -
Cytidine Deaminase | Cytidine + H2O + H+ ⇌ Uridine + NH3 | cytosol | 3.5.4.5 | dau:Daud_2046 | -
5'-Nucleotidase (Dcmp) | dCMP + H2O → Deoxycytidine + Phosphate | cytosol | 3.1.3.-, 3.1.3.5 | hsd:SD1D_2073 or hpyb:HPOKI102_04860 or tnr:Thena_1171 | -
Deoxycytidine aminohydrolase | H2O + H+ + Deoxycytidine ⇌ NH3 + Deoxyuridine | cytosol | 3.5.4.14, 3.5.4.5 | dau:Daud_2046 | -
deoxyuridine:orthophosphate 2-deoxy-D-ribosyltransferase | Phosphate + Deoxyuridine ⇌ Uracil + deoxyribose-1-phosphate | cytosol | 2.4.2.1, 2.4.2.23, 2.4.2.3 | grl:LPB144_01320 or hpyb:HPOKI102_06220 | -
ATP:deoxyuridine 5'-phosphotransferase | ATP + Deoxyuridine ⇌ ADP + H+ + dUMP | cytosol | 2.7.1.21 | - | -
ATP:dUMP phosphotransferase | dUMP + ATP + H+ ⇌ dUDP + ADP | cytosol | 2.7.4.4, 2.7.4.9 | hpyb:HPOKI102_07450 | -
2'-Deoxyuridine 5'-diphosphate:oxidized-thioredoxin | UDP + trdrd ⇌ H2O + dUDP + trdox | cytosol | 1.17.4.1 | hpyc:HPOKI112_05750 or hpyj:HPOKI898_03625 | -
Dudp Phosphotransferase | ATP + dUDP ⇌ ADP + dUTP | cytosol | 2.7.4.6 | hpyj:HPOKI898_01290 | -
Dctp Deaminase | dCTP + H2O + H+ ⇌ dUTP + NH3 | cytosol | 3.5.4.13 | hen:HPSNT_05360 | -
Dutp Pyrophosphatase | H2O + dUTP → PPi + 2 H+ + dUMP | cytosol | 3.6.1.19, 3.6.1.23 | hpyb:HPOKI102_02715 or hhm:BN341_17700 | -
5'-Nucleotidase (Dump) | H2O + dUMP → Deoxyuridine + Phosphate | cytosol | 3.1.3.5 | hsd:SD1D_2073 or hpyb:HPOKI102_04860 or tnr:Thena_1171 | -
5,10-Methylenetetrahydrofolate,Nadph:Dump C-Methyltransferase | 5-10-Methylenetetrahydrofolate + dUMP + FADH2 ⇌ FAD + Tetrahydrofolate + dTMP | cytosol | 2.1.1.148 | heu:HPPN135_07730 | -
Thymidylate Kinase | dTMP + ATP + H+ ⇌ dTDP + ADP | cytosol | 2.7.4.12, 2.7.4.13, 2.7.4.9 | hpyb:HPOKI102_07450 | -
Dtdp Phosphotransferase | ATP + dTDP ⇌ TTP + ADP | cytosol | 2.7.4.6 | hpyj:HPOKI898_01290 | -
5'-nucleotidase (dTMP) | H2O + dTMP → Thymidine + Phosphate | cytosol | 3.1.3.35, 3.1.3.5 | hsd:SD1D_2073 or hpyb:HPOKI102_04860 or tnr:Thena_1171 | -
Thioredoxin Reductase (Nadph) | trdox + NADPH + H+ ⇌ trdrd + NADP | cytosol | 1.6.4.5, 1.8.1.9 | hpyb:HPOKI102_02915 or hpyo:HPOK113_1124 or mhad:B586_16720 or tsh:Tsac_0928 | -
2'-Deoxycytidine diphosphate:oxidized-thioredoxin 2'-oxidoreductase | CDP + trdrd ⇌ dCDP + H2O + trdox | cytosol | 1.17.4.1 | hpyc:HPOKI112_05750 or hpyj:HPOKI898_03625 | -
Dcdp Phosphotransferase | ATP + dCDP ⇌ ADP + dCTP | cytosol | 2.7.4.6 | hpyj:HPOKI898_01290 | -
5-Methylcytosine aminohydrolase | 5-Methylcytosine + H2O + H+ ⇌ Thymine + NH3 | cytosol | 3.5.4.1 | loki:Lokiarch_40350 | -
Cytosine aminohydrolase | Cytosine + H2O + H+ → Uracil + NH3 | cytosol | 3.5.4.1 | loki:Lokiarch_40350 | -
CARBPSYN-RXN | H2O + 2 ATP + L-Glutamine + H2CO3 → 2 ADP + Phosphate + L-Glutamate + 2 H+ + Carbamoylphosphate | cytosol | 6.3.5.5 | haxi:HAALTHF_04080n or hpyj:HPOKI898_06565 or hpyf:HPOKI422_04815 | -
ASPCARBTRANS-RXN | Carbamoylphosphate + L-Aspartate → N-Carbamoyl-L-aspartate + Phosphate + H+ | cytosol | 2.1.3.2 | hpyj:HPOKI898_02120 | -
Dihydroorotase | H+ + N-Carbamoyl-L-aspartate ⇌ S-Dihydroorotate + H2O | cytosol | 3.5.2.3 | hpyc:HPOKI112_01620 or hpyf:HPOKI422_04110 | -
(S)-dihydroorotate:quinone oxidoreductase | Chinone + S-Dihydroorotate ⇌ Quinol + Orotate | cytosol | 1.3.5.2 | hpyb:HPOKI102_02485 | -
OPRT | PPi + H+ + Orotidylic acid ⇌ Orotate + PRPP | cytosol | 2.4.2.10 | hpyb:HPOKI102_06670 | -
Beta-ureidopropionase | 3-Ureidopropanoate + H2O + 2 H+ → CO2 + NH3 + beta-Alanine | cytosol | 3.5.1.6 | sulc:CVO_06135 | -
3-Ureidoisobutyrate amidohydrolase | 3-Ureidoisobutyrate + H2O + 2 H+ → L-3-Amino-isobutyrate + CO2 + NH3 | cytosol | 3.5.1.6 | sulc:CVO_06135 | -
ATP:UDP phosphotransferase | ATP + UDP ⇌ ADP + UTP | cytosol | 2.7.4.6 | hpyj:HPOKI898_01290 | -
CTP synthase | L-Glutamine + UTP + H2O + ATP → L-Glutamate + CTP + ADP + Phosphate + 2 H+ | cytosol | 6.3.4.2 | hhm:BN341_18130 or hpyb:HPOKI102_02025 | -
CTP aminohydrolase | H2O + CTP + H+ ⇌ NH3 + UTP | cytosol | 3.5.4.13 | hen:HPSNT_05360 | -
Utp:Ammonia Ligase (Adp-Forming) | ATP + NH3 + UTP → ADP + Phosphate + CTP + 2 H+ | cytosol | 6.3.4.2 | hhm:BN341_18130 or hpyb:HPOKI102_02025 | -
ATP:CDP phosphotransferase | ATP + CDP ⇌ ADP + CTP | cytosol | 2.7.4.6 | hpyj:HPOKI898_01290 | -
Atp:2'-Deoxy-5-Hydroxymethylcytidine-5'-Diphosphate Phosphotransferase | 2'-Deoxy-5-hydroxymethylcytidine-5'-diphosphate + ATP ⇌ 2'-Deoxy-5-hydroxymethylcytidine-5'-triphosphate + ADP | cytosol | 2.7.4.6 | hpyj:HPOKI898_01290 | -
Cytidine-5'-Monophosphate Phosphohydrolase | H2O + CMP → Phosphate + Cytidine | cytosol | 3.1.3.5, 3.1.3.91 | hpyb:HPOKI102_04860 or tnr:Thena_1171 | -
2',3'-Cyclic UMP 3'-nucleotidohydrolase | 2',3'-Cyclic UMP + H2O ⇌ 3'-UMP + H+ | cytosol | 3.1.4.16 | hpyb:HPOKI102_00820 | -
3'-nucleotidase (3'-UMP) | H2O + 3'-UMP → Phosphate + Uridine | cytosol | 3.1.3.6 | hpyb:HPOKI102_00820 | -
2',3'-Cyclic CMP 3'-nucleotidohydrolase | 2',3'-Cyclic CMP + H2O ⇌ 3'-CMP + H+ | cytosol | 3.1.4.16 | hpyb:HPOKI102_00820 | -
3'-nucleotidase (3'-cMP) | H2O + 3'-CMP → Phosphate + Cytidine | cytosol | 3.1.3.6 | hpyb:HPOKI102_00820 | -

Subsystem: Pyrimidine metabolism